One subsystem of P3_C2 (Mvgnu/glyclact), a genome-scale metabolic model of an organism or community that the file does not name: 3 reactions and 2 genes.
The model file names no subsystems; reactions are grouped by the subsystem or pathway that their identifiers have in BiGG, VMH, KEGG or MetaCyc, so a group may be only a fragment of its pathway.

1. Pyridoxamine-pyruvic transaminase
   Pyridoxamine + Pyruvate <=> L-Alanine + Pyridoxal  (cytosol)

2. Pyridoxine:NADP+ 4-oxidoreductase, EC 1.1.1.65
   H+ + NADPH + Pyridoxal => NADP+ + Pyridoxine  (cytosol)
   Genes: JDLLKACB_03424

3. Pyridoxine oxidase, EC 1.1.3.12, 1.4.3.5
   O2 + Pyridoxine => Hydrogen peroxide + Pyridoxal  (cytosol)
   Genes: JDLLKACB_01320

Genes: JDLLKACB_01320, JDLLKACB_03424

Subsystem: Vitamin B6 metabolism